7-dehydroporiferasterol biosynthesis in an organism or community that the file does not name
Subsystem of Mada106 (Talon-Jost/SynCom), a genome-scale metabolic model of an organism or community that the file does not name. It holds 4 reactions and 1 gene.

1. 5alpha-cholest-7-en-3beta-ol, NADH:oxygen 5-oxidoreductase (rxn02371_c0), EC 1.14.19.20, 1.14.21.6
   H+ + O2 + NADH + Lathosterol => 2 H2O + NAD + Provitamin D3  (cytosol)
   Genes: gnl_DSMZ_unitig_0_quiver_consensus_1466153_1465077

2. 5alpha-cholest-7-en-3beta-ol, NADPH:oxygen 5-oxidoreductase (rxn04993_c0), EC 1.14.19.20, 1.14.21.6
   H+ + O2 + NADPH + Lathosterol => 2 H2O + NADP + Provitamin D3  (cytosol)
   Genes: gnl_DSMZ_unitig_0_quiver_consensus_1466153_1465077

3. 5alpha-cholest-7-en-3beta-ol, NAD(P)H:oxygen 5-oxidoreductase (rxn07336_c0), EC 1.14.19.20, 1.14.21.6
   NADP + Episterol <=> NADPH + 5,7,24(28)-Ergostatrienol  (cytosol)
   Genes: gnl_DSMZ_unitig_0_quiver_consensus_1466153_1465077

4. 5alpha-cholest-7-en-3beta-ol, NAD(P)H:oxygen 5-oxidoreductase (rxn15679_c0), EC 1.14.19.20, 1.14.21.6
   NADP + Episterol <=> H+ + NADPH + 5-Dehydroepisterol  (cytosol)
   Genes: gnl_DSMZ_unitig_0_quiver_consensus_1466153_1465077